One subsystem of EMBL GEMs Fournierella massiliensis AM2, a genome-scale metabolic model of Fournierella massiliensis AM2: 4 reactions and 7 genes.
The model file names no subsystems; reactions are grouped by the subsystem or pathway that their identifiers have in BiGG, VMH, KEGG or MetaCyc, so a group may be only a fragment of its pathway.

reaction | equation | compartment | EC | gene rule | PMID
Glutaminase | L-Glutamine + H2O => L-Glutamate + Ammonium | periplasm | 6.3.5.5 | WP_058963153.1 | -
Glutamine synthetase | ATP + L-Glutamate + Ammonium => ADP + L-Glutamine + H+ + Phosphate | cytosol | 6.3.1.2 | WP_058966006.1 or WP_058966017.1 | -
Glutamate synthase (NADPH) | 2-Oxoglutarate + L-Glutamine + H+ + NADPH => 2 L-Glutamate + NADP+ | cytosol | 1.4.1.13 | (WP_058963934.1 and WP_058966002.1) or (WP_058966002.1 and WP_082669683.1) | -
Glutamate dehydrogenase (NADP) | L-Glutamate + H2O + NADP+ <=> 2-Oxoglutarate + H+ + NADPH + Ammonium | cytosol | 1.4.1.4 | gdhA [WP_058967152_1] | -

Subsystem: Glutamate metabolism